One subsystem of GintestinalisAssemblageADH (maureencarey/paradigm), a genome-scale metabolic model of an organism or community that the file does not name: 33 reactions and 28 genes.
The model file names no subsystems; reactions are grouped by the subsystem or pathway that their identifiers have in BiGG, VMH, KEGG or MetaCyc, so a group may be only a fragment of its pathway.

reaction | equation | compartment | EC | gene rule | PMID
Ribokinase | ATP + D-Ribose → ADP + H+ + Alpha-D-Ribose 5-phosphate | cytosol | 2.7.1.15 | DHA2_152328-t26_1-p1 | -
Deoxyribokinase | ATP + Deoxyribose → 2-Deoxy-D-ribose 5-phosphate + ADP + H+ | cytosol | 2.7.1.15 | DHA2_152328-t26_1-p1 | -
Deoxyribose-phosphate aldolase | 2-Deoxy-D-ribose 5-phosphate → Acetaldehyde + Glyceraldehyde 3-phosphate | cytosol | 4.1.2.4 | DHA2_15127-t26_1-p1 | -
Acetaldehyde condensation | 2 Acetaldehyde → R Acetoin | cytosol | - | - | -
Alcohol dehydrogenase (methanol) | Methanol + NAD+ → Formaldehyde + H+ + NADH | cytosol | 1.1.1.244 | DHA2_13350-t26_1-p1 | -
L-fucose isomerase | D Arabinose → D-Ribulose | cytosol | 5.3.1.3 | DHA2_153379-t26_1-p1 | -
Dihydroxyacetone phosphotransferase | Dihydroxyacetone + Phosphoenolpyruvate → Dihydroxyacetone phosphate + Pyruvate | cytosol | 2.7.1.121 | DHA2_9909-t26_1-p1 | -
Tagatose-bisphosphate aldolase | D-Tagatose 1,6-biphosphate → Dihydroxyacetone phosphate + Glyceraldehyde 3-phosphate | cytosol | 4.1.2.40 | DHA2_11043-t26_1-p1 | -
Alcohol dehydrogenase (butanol) | Butanol + NAD+ → Butanal + H+ + NADH | cytosol | 1.1.1.- | DHA2_13350-t26_1-p1 or DHA2_93358-t26_1-p1 | -
2,5-diketo-D-gluconate reductase | 2,5-diketo-D-gluconate + H+ + NADPH → 2-Dehydro-L-gulonate + NADP+ | cytosol | - | DHA2_7260-t26_1-p1 | -
Glucosamine-6-phosphate deaminase | D-Glucosamine 6-phosphate + H2O → D-Fructose 6-phosphate + Ammonium | cytosol | 3.5.99.6 | DHA2_10829-t26_1-p1 or DHA2_152372-t26_1-p1 | -
Phosphoglycolate phosphatase | 2-Phosphoglycolate + H2O → Glycolate + Phosphate | cytosol | 3.1.3.18 | DHA2_14841-t26_1-p1 or DHA2_150375-t26_1-p1 | -
UDPglucose 4-epimerase | UDPglucose → UDPgalactose | cytosol | 5.1.3.2 | DHA2_7982-t26_1-p1 | -
Alcohol dehydrogenase (glycerol) | D-Glyceraldehyde + H+ + NADH → Glycerol + NAD+ | cytosol | 1.1.1.72, 1.1.1.21 | (DHA2_13350-t26_1-p1 and DHA2_3593-t26_1-p1) or DHA2_13350-t26_1-p1 or DHA2_7260-t26_1-p1 | -
Glycerol kinase | ATP + Glycerol → ADP + Glycerol 3-phosphate + H+ | cytosol | 2.7.1.30 | DHA2_8173-t26_1-p1 | -
Glycerol-3-phosphate dehydrogenase (NADP) | Glycerol 3-phosphate + NADP+ → Dihydroxyacetone phosphate + H+ + NADPH | cytosol | 1.1.1.94 | - | -
Allose 6-phosphate isomerase | D-Allose 6-phosphate → Allulose 6-phosphate | cytosol | 5.3.1.6 | DHA2_27614-t26_1-p1 | -
Amylomaltase (maltotriose) | Maltose + Maltotriose → D-Glucose + Maltotetraose | cytosol | 2.4.1.25 | DHA2_150367-t26_1-p1 | -
Amylomaltase (maltotetraose) | Maltose + Maltotetraose → D-Glucose + Maltopentaose | cytosol | 2.4.1.25 | DHA2_150367-t26_1-p1 | -
Maltodextrin phosphorylase (maltopentaose) | Maltopentaose + Phosphate → D-Glucose 1-phosphate + Maltotetraose | cytosol | 2.4.1.1 | DHA2_6226-t26_1-p1 | -
Phosphoglucomutase | D-Glucose 1-phosphate → D-Glucose 6-phosphate | cytosol | 5.4.2.8, 5.4.2.2, 5.4.2.5 | DHA2_12220-t26_1-p1 or DHA2_16069-t26_1-p1 or DHA2_17254-t26_1-p1 or DHA2_8822-t26_1-p1 | -
Amylomaltase (maltopentaose) | Maltose + Maltopentaose → D-Glucose + Maltohexaose | cytosol | 2.4.1.25 | DHA2_150367-t26_1-p1 | -
Maltodextrin phosphorylase (maltohexaose) | Maltohexaose + Phosphate → D-Glucose 1-phosphate + Maltopentaose | cytosol | 2.4.1.1 | DHA2_6226-t26_1-p1 | -
Amylomaltase (maltohexaose) | Maltose + Maltohexaose → D-Glucose + Maltoheptaose | cytosol | 2.4.1.25 | DHA2_150367-t26_1-p1 | -
Maltodextrin phosphorylase (maltoheptaose) | Maltoheptaose + Phosphate → D-Glucose 1-phosphate + Maltohexaose | cytosol | 2.4.1.1 | DHA2_6226-t26_1-p1 | -
Lacaldehyde reductase (S-propane-1,2-diol forming) | H+ + L-Lactaldehyde + NADH → (S)-Propane-1,2-diol + NAD+ | cytosol | 1.1.1.77 | DHA2_13350-t26_1-p1 or DHA2_152562-t26_1-p1 or DHA2_3593-t26_1-p1 or DHA2_3861-t26_1-p1 | -
Phosphomannomutase | D-Mannose 1-phosphate → D-Mannose 6-phosphate | cytosol | 5.4.2.8 | DHA2_152951-t26_1-p1 or DHA2_16069-t26_1-p1 or DHA2_17254-t26_1-p1 | -
Phosphopentomutase | Alpha-D-Ribose 1-phosphate → Alpha-D-Ribose 5-phosphate | cytosol | 5.4.2.2, 5.4.2.7 | DHA2_16069-t26_1-p1 or DHA2_17254-t26_1-p1 | -
Glycogen synthase  UDPGlc | UDPglucose → Glycogen C6H10O5 + H+ + UDP | cytosol | - | DHA2_104031-t26_1-p1 | -
Glucan 1 4 alpha glucosidase | Glycogen C6H10O5 + H2O → D-Glucose | cytosol | - | DHA2_10885-t26_1-p1 | -
Glycogen  starch  synthase | H2O + UDPglucose → 1 4 alpha D Glucosyl n + H+ + UDP | cytosol | - | DHA2_104031-t26_1-p1 | -
1 4 alpha glucan branching enzyme | 1 4 alpha D Glucosyl n → Glycogen C6H10O5 + H2O | cytosol | - | DHA2_15823-t26_1-p1 | -
Glycine transaminase | L-Glutamate + Glyoxylate → 2-Oxoglutarate + Glycine | cytosol | 2.6.1.4, 2.6.1.44 | - | -

Subsystem: Alternate Carbon Metabolism